Organism: Rattus norvegicus
Category: Metabolic

Description:
A triglyceride (TG, triacylglycerol, TAG, or triacylglyceride) is an ester derived from glycerol and three fatty acids. Triglycerides are the main constituents of body fat in humans and other animals, as well as vegetable fat. They are also present in the blood to enable the bidirectional transference of adipose fat and blood glucose from the liver, and are a major component of human skin oils (Wikipedia). De novo biosynthesis of triglycerides is also known as the phosphatidic acid pathway, and it is mainly associated with the liver and adipose tissue. All membrane-localized enzymes are coloured dark green in the image. First, dihydroxyacetone phosphate (or glycerone phosphate) from glycolysis is used by the cytosolic enzyme glycerol-3-phosphate dehydrogenase [NAD(+)] to synthesize sn-glycerol 3-phosphate. Second, the mitochondrial outer membrane enzyme glycerol-3-phosphate acyltransferase esterifies an acyl-group to the sn-1 position of sn-glycerol 3-phosphate to form 1-acyl-sn-glycerol 3-phosphate (lysophosphatidic acid or LPA). The next three steps are localized to the endoplasmic reticulum membrane. The enzyme 1-acyl-sn-glycerol-3-phosphate acyltransferase converts LPA into phosphatidic acid (1,2-diacyl-sn-glycerol 3-phosphate) by esterifying an acyl-group to the sn-2 position of the glycerol backbone. Next, magnesium-dependent phosphatidate phosphatase catalyzes the conversion of phosphatidic acid into diacylglycerol. Last, the enzyme diacylglycerol O-acyltransferase synthesizes triacylglycerol from diacylglycerol and a fatty acyl-CoA.

Proteins:
Glycerol-3-phosphate dehydrogenase [NAD(+)] (Gpd1l, D3ZAP9); Glycerol-3-phosphate acyltransferase 2, mitochondrial (Gpat2, D3ZI76); 1-acylglycerol-3-phosphate O-acyltransferase 1; Lipin 2; Diacylglycerol O-acyltransferase 1 (Dgat1, Q9ERM3)

Metabolites:
Coenzyme A; DG(19:0/i-22:0/0:0); Dihydroxyacetone phosphate; Glycerol 3-phosphate; Hydrogen Ion; Isodocosanoyl-CoA; Isotetracosanoyl-CoA; LPA(19:0/0:0); NAD; NADH; Nonadecanoyl-CoA; PA(19:0/i-22:0); Phosphate; TG(19:0/i-22:0/i-24:0); Water

Reactions and transport:
1. NADH + Dihydroxyacetone phosphate + Hydrogen Ion => NAD + Glycerol 3-phosphate; catalyst: Glycerol-3-phosphate dehydrogenase [NAD(+)], cytoplasmic (Gpd1l)
2. Nonadecanoyl-CoA + Glycerol 3-phosphate => Coenzyme A + LPA(19:0/0:0); catalyst: Glycerol-3-phosphate acyltransferase 2, mitochondrial (Gpat2)
3. Transport: LPA(19:0/0:0) [Mitochondrial Outer Membrane] => LPA(19:0/0:0) [Endoplasmic Reticulum Membrane]
4. Isodocosanoyl-CoA + LPA(19:0/0:0) => Coenzyme A + PA(19:0/i-22:0); catalyst: 1-acylglycerol-3-phosphate O-acyltransferase 1
5. PA(19:0/i-22:0) + Water => DG(19:0/i-22:0/0:0) + Phosphate; catalyst: Lipin 2
6. Isotetracosanoyl-CoA + DG(19:0/i-22:0/0:0) => Coenzyme A + TG(19:0/i-22:0/i-24:0); catalyst: Diacylglycerol O-acyltransferase (Dgat1)

Linked pathways:
Glycolysis via Dihydroxyacetone phosphate

Pathway: De Novo Triacylglycerol Biosynthesis TG(19:0/i-22:0/i-24:0) (SMP0105359, PW106400)